Cardiolipin Biosynthesis CL(i-14:0/15:0/i-17:0/i-20:0) (PW234954)

Organism: Homo sapiens
Category: Metabolic

Description:
Cardiolipin (CL) is an important component of the inner mitochondrial membrane where it constitutes about 20% of the total lipid composition. It is essential for the optimal function of numerous enzymes that are involved in mitochondrial energy metabolism (Wikipedia). Cardiolipin biosynthesis occurs mainly in the mitochondria, but there also exists an alternative synthesis route for CDP-diacylglycerol that takes place in the endoplasmic reticulum. This second route may supplement this pathway. All membrane-localized enzymes are coloured dark green in the image. First, dihydroxyacetone phosphate (or glycerone phosphate) from glycolysis is used by the cytosolic enzyme glycerol-3-phosphate dehydrogenase [NAD(+)] to synthesize sn-glycerol 3-phosphate. Second, the mitochondrial outer membrane enzyme glycerol-3-phosphate acyltransferase esterifies an acyl-group to the sn-1 position of sn-glycerol 3-phosphate to form 1-acyl-sn-glycerol 3-phosphate (lysophosphatidic acid or LPA). Third, the enzyme 1-acyl-sn-glycerol-3-phosphate acyltransferase converts LPA into phosphatidic acid (PA or 1,2-diacyl-sn-glycerol 3-phosphate) by esterifying an acyl-group to the sn-2 position of the glycerol backbone. PA is then transferred to the inner mitochondrial membrane to continue cardiolipin synthesis. Fourth, magnesium-dependent phosphatidate cytidylyltransferase catalyzes the conversion of PA into CDP-diacylglycerol. Fifth, CDP-diacylglycerol--glycerol-3-phosphate 3-phosphatidyltransferase synthesizes phosphatidylglycerophosphate (PGP). Sixth, phosphatidylglycerophosphatase and protein-tyrosine phosphatase dephosphorylates PGP to form phosphatidylglycerol (PG). Last, cardiolipin synthase catalyzes the synthesis of cardiolipin by transferring a phosphatidyl group from a second CDP-diacylglycerol to PG. It requires a divalent metal cation cofactor.

Reactions among these elements:
1. Dihydroxyacetone phosphate + NADH => Glycerol 3-phosphate + NAD; catalyst: Glycerol-3-phosphate dehydrogenase [NAD(+)], cytoplasmic (GPD1)
2. Isotetradecanoyl-CoA + Glycerol 3-phosphate => Coenzyme A + LysoPA(i-14:0/0:0); catalyst: Glycerol-3-phosphate acyltransferase (GPAM)

Proteins:
Glycerol-3-phosphate dehydrogenase [NAD(+)], cytoplasmic (GPD1, P21695); 1-Acyl-sn-glycerol-3-phosphate acyltransferase epsilon (AGPAT5, Q9NUQ2); Phosphatidate cytidylyltransferase 2 (CDS2, O95674); CDP-diacylglycerol--glycerol-3-phosphate 3-phosphatidyltransferase, mitochondrial (PGS1, Q32NB8); Phosphatidylglycerophosphatase and protein-tyrosine phosphatase 1 (PTPMT1, Q8WUK0); Cardiolipin synthase (CRLS1, Q9UJA2); Glycerol-3-phosphate acyltransferase

Genes in the diagram:
GPAM

Metabolites:
CDP-DG(i-17:0/i-20:0); Coenzyme A; Cytidine monophosphate; Cytidine triphosphate; Dihydroxyacetone phosphate; Glycerol 3-phosphate; Hydrogen Ion; Isotetradecanoyl-CoA; LysoPA(i-14:0/0:0); NAD; NADH; Pentadecanoyl-CoA; PG(16:0/16:0); Phosphate; Pyrophosphate; Water

References:
PMID 16678169, PMID 21173190, PMID 22409430, PMID 16460752